Path2Models BMID000000141014: alpha-Linolenic acid metabolism
Organism: Enterobacter asburiae (strain LF7a)
5 reactions and 3 genes.
The model assigns no subsystems; reactions are grouped by the KEGG pathway of their KEGG reaction, so a group may be only a fragment of its pathway. Arrows are two-way because the pipeline did not curate directions.

reaction | equation | compartment | EC | gene rule | PMID
R07899 | CoA + OPC4-3-ketoacyl-CoA <-> acetyl-CoA(4-) + jasmonoyl-CoA | intracellular | 2.3.1.16 | Entas_3055 or Entas_4233 | -
R07895 | CoA + OPC6-3-ketoacyl-CoA <-> acetyl-CoA(4-) + OPC4-CoA | intracellular | 2.3.1.16 | Entas_3055 or Entas_4233 | -
R07891 | CoA + OPC8-3-ketoacyl-CoA <-> acetyl-CoA(4-) + OPC6-CoA | intracellular | 2.3.1.16 | Entas_3055 or Entas_4233 | -
R07859 | alpha-linolenate + 1-acylglycerophosphocholine <-> a 1,2-diacyl-sn-glycero-3-phosphocholine + H2O | intracellular | 3.1.1.4 | Entas_4258 | -
R07860 | 2-acylglycerophosphocholine + alpha-linolenate <-> a 1,2-diacyl-sn-glycero-3-phosphocholine + H2O | intracellular | 3.1.1.32 | Entas_4258 | -

Genes: Entas_3055, Entas_4233, Entas_4258